Zeatin biosynthesis in Streptococcus pneumoniae serotype A19 (strain TCH8431)
Subsystem of Path2Models BMID000000140896, a genome-scale metabolic model of Streptococcus pneumoniae serotype A19 (strain TCH8431). It holds 1 reaction and 1 gene.
The model assigns no subsystems; reactions are grouped by the KEGG pathway of their KEGG reaction, so a group may be only a fragment of its pathway. Arrows are two-way because the pipeline did not curate directions.

- Dimethylallyl diphosphate + polynucleotide ⇌ diphosphate(3-) + tRNA containing 6-isopentenyladenosine in the intracellular. delta2-isopentenyl-diphosphate:tRNA isopentenyltransferase (EC 2.5.1.75, 2.5.1.8), encoded by HMPREF0837_10963. KEGG R01122.